Unassigned in Escherichia coli 5 2239
Subsystem of AGORA2 Escherichia coli 5 2239, a genome-scale metabolic model of Escherichia coli 5 2239, version 2.01. It holds 5 reactions and 8 genes.

1. Propanoate:CoA ligase (AMP-forming) irreversible (r0318i)
   ATP + proton + Propionate => Propinol adenylate + Diphosphate  (cytosol)
   Genes: BD27_RS26685 or WP_000078217.1

2. Propinol Adenylate:Coa Ligase (AMP-Forming) Ec:6.2.1.17 Ec:6.2.1.1 (r0220)
   Propinol adenylate + Coenzyme A <=> AMP + proton + Propanoyl-CoA  (cytosol)
   Genes: WP_000078217.1 or BD27_RS26685

3. ATP:(R)-Glycerate 3-Phosphotransferase Ec:2.7.1.31 (r0339)
   ATP + D-glycerate => 3-Phospho-D-glycerate + ADP + proton  (cytosol)
   Genes: (BD27_RS04550 or WP_000706350.1 or WP_001301934.1) or (BD27_RS17655 or BD27_RS13265)

4. Isocitrate:NADP+ Oxidoreductase (Decarboxylating) Ec:1.1.1.42 (r0422)
   Isocitrate + Nicotinamide adenine dinucleotide phosphate <=> oxalatosuccinate(3-) + proton + Nicotinamide adenine dinucleotide phosphate - reduced  (cytosol)
   Genes: BD27_RS09695

5. Oxalosuccinate:NADP+ Oxidoreductase (Decarboxylating) Ec:1.1.1.42 (r0082)
   oxalatosuccinate(3-) + proton => 2-Oxoglutarate + Carbon dioxide  (cytosol)
   Genes: BD27_RS09695

Genes: BD27_RS09695, WP_000078217.1, BD27_RS26685, BD27_RS04550, WP_000706350.1, WP_001301934.1, BD27_RS17655, BD27_RS13265